Reactions with no subsystem in Campylobacter jejuni str NCCP No 15742
Subsystem of AGORA2 Campylobacter jejuni str NCCP No 15742, a genome-scale metabolic model of Campylobacter jejuni str NCCP No 15742, version 2.01. It holds 19 reactions and 8 genes.

1. ATP synthase (four protons for one ATP), periplasmatic (ATPS4pp)
   ADP [cytosol] + 4 proton [periplasm] + hydrogenphosphate [cytosol] → ATP [cytosol] + Water [cytosol] + 3 proton [cytosol]

2. cytochrome oxidase bd (ubiquinol-8: 2 protons), periplasmatic (CYTBDpp)
   2 proton [cytosol] + 0.5 O2 [cytosol] + Ubiquinol-8 [cytosol] → Water [cytosol] + 2 proton [periplasm] + Ubiquinone-8 [cytosol]

3. flavin reductase (NAD) (FLVRx), EC 1.5.1.36, 1.5.1.41
   proton + Nicotinamide adenine dinucleotide - reduced + Riboflavin → Nicotinamide adenine dinucleotide + Reduced riboflavin  (cytosol)
   Genes: H463_RS0104205

4. hydrogenase (ubiquinone-8: 2 protons), periplasmatic (HYD1pp)
   Hydrogen [cytosol] + 2 proton [cytosol] + Ubiquinone-8 [cytosol] → 2 proton [periplasm] + Ubiquinol-8 [cytosol]

5. Hydrogenase (Demethylmenaquinone-8: 2 protons) (HYD3), EC 1.12.99.6
   2-Demethylmenaquinone 8 + Hydrogen → 2-Demethylmenaquinol 8  (cytosol)
   Genes: H463_RS0106870 and unknown gene

6. NADH dehydrogenase (ubiquinone-8 ) (NADH5), EC 1.6.5.3
   proton + Nicotinamide adenine dinucleotide - reduced + Ubiquinone-8 → Nicotinamide adenine dinucleotide + Ubiquinol-8  (cytosol)
   Genes: WP_020247140.1

7. NADH dehydrogenase (ubiquinone-8 & 3.5 protons), periplasmatic (NADH6pp)
   4.5 proton [cytosol] + Nicotinamide adenine dinucleotide - reduced [cytosol] + Ubiquinone-8 [cytosol] → 3.5 proton [periplasm] + Nicotinamide adenine dinucleotide [cytosol] + Ubiquinol-8 [cytosol]

8. NADH dehydrogenase (demethylmenaquinone-8 & 0 protons) (NADH9), EC 1.6.5.3
   2-Demethylmenaquinone 8 + proton + Nicotinamide adenine dinucleotide - reduced → 2-Demethylmenaquinol 8 + Nicotinamide adenine dinucleotide  (cytosol)
   Genes: WP_020247140.1

9. Respiratory nitrate reductase, periplasmic (Ubiquinol), periplasmatic (NO3rPuqpp)
   Nitrate [periplasm] + Ubiquinol-8 [cytosol] → Water [periplasm] + Nitrite [periplasm] + Ubiquinone-8 [cytosol]

10. Ammonia-forming cytochrome c nitrite reductase, periplasmic (Menaquinol), periplasmatic (NO2rPmqpp)
   2 proton [periplasm] + 3 Menaquinol 8 [cytosol] + Nitrite [periplasm] → 2 Water [periplasm] + 3 Menaquinone 8 [cytosol] + Ammonium [periplasm]

11. Hydrogenase (menaquinone8: 2 protons), periplasmatic (HYD2pp)
   Hydrogen [cytosol] + 2 proton [cytosol] + Menaquinone 8 [cytosol] → 2 proton [periplasm] + Menaquinol 8 [cytosol]

12. Cytochrome oxidase, proton pump (Menaquinol), periplasmatic (CYOmqpp)
   4 proton [cytosol] + Menaquinol 8 [cytosol] + 0.5 O2 [cytosol] → Water [cytosol] + 4 proton [periplasm] + Menaquinone 8 [cytosol]

13. NADH dehydrogenase (menaquinone-8 & 0 protons) (NADH10), EC 1.6.5.3
   proton + Menaquinone 8 + Nicotinamide adenine dinucleotide - reduced → Menaquinol 8 + Nicotinamide adenine dinucleotide  (cytosol)
   Genes: WP_020247140.1

14. cytochrome oxidase bd (menaquinol-8: 2 protons), periplasmatic (CYTBD2pp)
   2 proton [cytosol] + Menaquinol 8 [cytosol] + 0.5 O2 [cytosol] → Water [cytosol] + 2 proton [periplasm] + Menaquinone 8 [cytosol]

15. bio1
   0.0030965 10-Formyltetrahydrofolate + 0.0030965 2-Demethylmenaquinone 8 + 0.0030965 5-Methyltetrahydrofolate + 0.0030965 acyl carrier protein + 0.025011 Peptidoglycan polymer (n subunits) + 0.0030965 Adenosylcobalamin + 0.42793 L-alanine + 0.0030965 S-Adenosyl-L-methionine + 0.2467 L-arginine + 0.20083 L-asparagine + 0.20083 L-aspartate + 40.1102 ATP + 0.0030965 calcium(2+) + 0.0030965 Chloride + 0.010648 cardiolipin (tetraoctadecanoyl, n-C18:0) + 0.010648 cardiolipin (14-methyl-hexadecanoyl, anteiso-C17) + 0.010648 cardiolipin (15-methyl-hexadecanoyl, iso-C17) + 0.0030965 Coenzyme A + 0.0030965 Co2+ + 0.025011 core oligosaccharide lipid A + 0.084104 CTP + 0.0030965 Cu2+ + 0.076147 L-cysteine + 0.022241 dATP + 0.0098066 dCTP + 0.0098066 dGTP + DNA replication + 0.02504 dTDP-L-rhamnose + 0.022241 dTTP + 0.0030965 Flavin adenine dinucleotide oxidized + 0.0030965 Fe2+ + 0.0030965 Fe3+ + 0.21909 L-glutamine + 0.21909 L-glutamate + 0.50987 Glycine + 0.0030965 Reduced glutathione + 0.13541 GTP + 35.5403 Water + 0.079264 L-histidine + 0.2418 L-isoleucine + 0.0030965 potassium + 0.02504 KDO(2)-lipid IV(A) with laurate + 0.37539 L-leucine + 0.28544 L-lysine + 0.1278 L-methionine + 0.0030965 magnesium + 0.0030965 Mn2+ + 0.0030965 Menaquinone 8 + 0.0030965 Nicotinamide adenine dinucleotide + 0.0030965 Nicotinamide adenine dinucleotide phosphate + 0.010648 phosphatidylethanolamine (dioctadecanoyl, n-C18:0) + 0.010648 Phosphatidylethanolamine (14-methyl-hexadecanoyl, anteiso-C17) + 0.010648 Phosphatidylethanolamine (15-methyl-hexadecanoyl, iso-C17) + 0.010648 Phosphatidylglycerol (dioctadecanoyl, n-C18:0) + 0.010648 Phosphatidylglycerol (14-methyl-hexadecanoyl, anteiso-C17) + 0.010648 Phosphatidylglycerol (15-methyl-hexadecanoyl, iso-C17) + 0.15452 L-phenylalanine + 0.0030965 Protoheme + 0.18435 L-proline + Protein biosynthesis + 0.0030965 Putrescine + 0.0030965 Pyridoxal 5-phosphate + 0.0030965 Ubiquinone-8 + 0.0030965 Riboflavin + RNA transcription + 0.17946 L-serine + 0.0030965 Siroheme + 0.0030965 sulfate + 0.0030965 Spermidine + 0.0030965 5,6,7,8-Tetrahydrofolate + 0.0030965 Thiamine diphosphate + 0.21107 L-threonine + 0.047202 L-tryptophan + 0.12068 L-tyrosine + 0.025011 Undecaprenyl diphosphate + 0.090832 UTP + 0.35223 L-valine + 0.0030965 Zinc → 0.025011 Peptidoglycan polymer (n-1 subunits) + 40 ADP + 0.0030965 apoprotein + Produced biomass + 0.0030965 Cobinamide + 0.0030965 5,6-Dimethylbenzimidazole + 40 proton + 39.9969 hydrogenphosphate + 0.48461 Diphosphate  (cytosol)

16. Respiratory nitrate reductase, periplasmic (Menaquinol), periplasmatic (NO3rPmqpp)
   Menaquinol 8 [cytosol] + Nitrate [periplasm] → Water [periplasm] + Menaquinone 8 [cytosol] + Nitrite [periplasm]

17. Ammonia-forming cytochrome c nitrite reductase, periplasmic (Ubiquinol), periplasmatic (NO2rPuqpp)
   2 proton [periplasm] + Nitrite [periplasm] + 3 Ubiquinol-8 [cytosol] → 2 Water [periplasm] + Ammonium [periplasm] + 3 Ubiquinone-8 [cytosol]

18. cytochrome-c oxidase (2 protons) (CYO1b), EC 1.9.3.1
   2 Ferrocytochrome C + 2 proton + 0.5 O2 → 2 Ferricytochrome c + Water  (cytosol)
   Genes: H463_RS0107205 or H463_RS0107210 or H463_RS0107215 or H463_RS0107220

19. Cytochrome c nitrite reductase (NTRIR5), EC 1.7.2.2
   6 Ferricytochrome c + 2 Water + Ammonium ⇌ 6 Ferrocytochrome C + 8 proton + Nitrite  (cytosol)
   Genes: H463_RS0106690

Genes: H463_RS0107205, H463_RS0107210, H463_RS0107215, H463_RS0107220, H463_RS0104205, H463_RS0106870, WP_020247140.1, H463_RS0106690